One subsystem of AGORA2 Enterococcus faecalis TX1341, a genome-scale metabolic model of Enterococcus faecalis TX1341, version 2.01: 21 reactions and 34 genes.

1. ATP:erythritol 4-phosphotransferase
   ATP + Erythritol <=> ADP + D-Erythritol 4-phosphate  (cytosol)
   Genes: HMPREF9517_RS13090 or WP_002410553.1

2. Fructose-2, 6-Bisphosphate 2-Phosphatase, EC 3.1.3.46
   beta-D-fructofuranose 2,6-bisphosphate(4-) + H2O => D-Fructose 6-phosphate + phosphate  (cytosol)
   Genes: WP_002410075.1 or HMPREF9517_RS09015
   KEGG R02731; MetaNetX MNXR99466

3. ADP:D-fructose-6-phosphate 1-phosphotransferase
   ADP + D-Fructose 6-phosphate <=> AMP + D-Fructose 1,6-bisphosphate + H+  (cytosol)
   Genes: WP_002355101.1 or HMPREF9517_RS03600

4. ITP:D-fructose-6-phosphate 1-phosphotransferase
   D-Fructose 6-phosphate + ITP(3-) <=> D-Fructose 1,6-bisphosphate + H+ + IDP(3-)  (cytosol)
   Genes: HMPREF9517_RS15430

5. mannitol-1-phosphate 5-dehydrogenase, EC 1.1.1.17
   D-Mannitol 1-phosphate + NAD+ <=> D-Fructose 6-phosphate + H+ + NADH  (cytosol)
   Genes: (HMPREF9517_RS11355 or WP_002395429.1) or (WP_002395429.1 or HMPREF9517_RS11355)
   MetaNetX MNXR83262

6. Mannose-6-Phosphate Isomerase, EC 5.3.1.8
   D-Mannose 6-phosphate <=> D-Fructose 6-phosphate  (cytosol)
   Genes: HMPREF9517_RS07150 or WP_002359619.1
   KEGG R01819; MetaNetX MNXR101382

7. sorbitol-6-phosphate dehydrogenase, EC 1.1.1.140
   NAD+ + D-Sorbitol 6-phosphate <=> D-Fructose 6-phosphate + H+ + NADH  (cytosol)
   Genes: (WP_002355987.1 or HMPREF9517_RS08070) or (WP_002355987.1 or HMPREF9517_RS08070)
   MetaNetX MNXR84172

8. UTP:D-Fructose-6-Phosphate 1-Phosphotransferase
   D-Fructose 6-phosphate + UTP => D-Fructose 1,6-bisphosphate + H+ + UDP  (cytosol)
   Genes: HMPREF9517_RS15430
   MetaNetX MNXR105312

9. Fucokinase, EC 2.7.1.52
   ATP + L-fucose => ADP + L-Fucose 1-phosphate + H+  (cytosol)
   Genes: WP_002358692.1 or HMPREF9517_RS15665 or HMPREF9517_RS15545 or WP_002355534.1
   MetaNetX MNXR99595

10. Hexokinase (D-Mannose:ATP), EC 2.7.1.1, 2.7.1.7
   ATP + D-Mannose => ADP + H+ + D-Mannose 6-phosphate  (cytosol)
   Rhea 11031; KEGG R01326; MetaNetX MNXR95795

11. Phosphomannomutase, EC 5.4.2.8
   D-Mannose 1-phosphate <=> D-Mannose 6-phosphate  (cytosol)
   Genes: HMPREF9517_RS17730
   Rhea 11143; KEGG R01818; MetaNetX MNXR101729

12. L-rhamnose isomerase, EC 5.3.1.14
   L-Rhamnose <=> L-Rhamnulose  (cytosol)
   Genes: (WP_002410464.1 or HMPREF9517_RS11455) or (HMPREF9517_RS11455 or WP_002410464.1)
   MetaNetX MNXR4630

13. rhamnulokinase, EC 2.7.1.5
   ATP + L-Rhamnulose => ADP + H+ + L-Rhamnulose 1-phosphate  (cytosol)
   Genes: HMPREF9517_RS11450 or WP_002410463.1
   MetaNetX MNXR4631

14. Rhamnulose-1-phosphate aldolase, EC 4.1.2.19
   L-Rhamnulose 1-phosphate <=> Dihydroxyacetone phosphate + (S)-lactaldehyde  (cytosol)
   Genes: WP_002391529.1 or HMPREF9517_RS11460
   MetaNetX MNXR84117

15. D-Fructose 1-Phosphate D-Glyceraldehyde-3-Phosphate-Lyase, EC 4.1.2.13
   D-Fructose 1-phosphate <=> Dihydroxyacetone phosphate + D-Glyceraldehyde  (cytosol)
   Genes: HMPREF9517_RS08635
   Rhea 30854; KEGG R02568; MetaNetX MNXR99460

16. Triokinase, EC 2.7.1.28
   ATP + D-Glyceraldehyde => ADP + Glyceraldehyde 3-phosphate + H+  (cytosol)
   Genes: WP_002367172.1 or HMPREF9517_RS07415
   KEGG R01059; MetaNetX MNXR104940

17. salicylaldehyde:NAD+ oxidoreductase
   H2O + NAD+ + Salicylaldehyde <=> 2 H+ + NADH + Salicylic acid, o-Hydroxybenzoic acid  (cytosol)
   Genes: HMPREF9517_RS17325 or WP_002360553.1

18. xylose isomerase, EC 5.3.1.5
   D-glucose <=> D-Fructose  (cytosol)
   Genes: (HMPREF9517_RS11785 or WP_002358555.1) or (HMPREF9517_RS16175 or WP_002357685.1)
   MetaNetX MNXR93649

19. Hexokinase (D-Fructose:ATP), EC 2.7.1.1, 2.7.1.4
   ATP + D-Fructose => ADP + D-Fructose 6-phosphate + H+  (cytosol)
   KEGG R00867; MetaNetX MNXR100614

20. Ketohexokinase, EC 2.7.1.3
   ATP + D-Fructose => ADP + D-Fructose 1-phosphate + H+  (cytosol)
   Genes: HMPREF9517_RS09310
   Rhea 18148; KEGG R00866; MetaNetX MNXR100936

21. UTP:D-Tagatose 6-phosphate 1-phosphotransferase
   D-Tagatose 6-phosphate + UTP <=> H+ + D-Tagatose 1,6-biphosphate + UDP  (cytosol)
   Genes: HMPREF9517_RS15430

Subsystem: Fructose and mannose metabolism